One subsystem of Lactobacillus delbrueckii subsp. lactis DSM 20072 strain DSM 20072 (Tjmoutinho/Lactobacillus), a genome-scale metabolic model of Lactobacillus delbrueckii subsp. lactis DSM 20072: 3 reactions and 5 genes.
The model file names no subsystems; reactions are grouped by the subsystem or pathway that their identifiers have in BiGG, VMH, KEGG or MetaCyc, so a group may be only a fragment of its pathway.

- NAD + trans-3-Chloro-2-propene-1-ol ⇌ NADH + H+ + 3-Chloroallyl aldehyde in the cytosol. trans-3-Chloro-2-propene-1-ol:NAD+ oxidoreductase (EC 1.1.1.1), encoded by 888027_._7_._peg_._1639 or 888027_._7_._peg_._2789 or 888027_._7_._peg_._850 or 888027_._7_._peg_._988.
- NAD + cis-3-Chloro-2-propene-1-ol ⇌ NADH + H+ + cis-3-Chloroallyl aldehyde in the cytosol. cis-3-Chloro-2-propene-1-ol:NAD+ oxidoreductase (EC 1.1.1.1), encoded by 888027_._7_._peg_._1639 or 888027_._7_._peg_._2789 or 888027_._7_._peg_._850 or 888027_._7_._peg_._988.
- H2O + Dichloromethane ⇌ Formaldehyde + 2 H+ + 2 Cl- in the cytosol. dichloromethane chloride-lyase (adding H2O; chloride-hydrolysing; formaldehyde-forming) (EC 4.5.1.3), encoded by 888027_._7_._peg_._1320.

Subsystem: Chloroalkane and chloroalkene degradation